threo-tetrahydrobiopterin biosynthesis in an organism or community that the file does not name
Subsystem of filtered-Reactions.tbl (DriesClose/Validation-PaRMMoSaHN), a genome-scale metabolic model of an organism or community that the file does not name. It holds 5 reactions and 1 gene.

- H2O + GTP → 2 H+ + Formate + 7,8-Dihydroneopterin 3'-triphosphate in the cytosol. GTP 7,8-8,9-dihydrolase (EC 3.5.4.16), encoded by EGBHEG_03925.
- H2O + Formamidopyrimidine nucleoside triphosphate ⇌ H+ + Formate + 2,5-Diaminopyrimidine nucleoside triphosphate in the cytosol. formamidopyrimidine nucleoside triphosphate amidohydrolase (EC 3.5.4.16), encoded by EGBHEG_03925.
- 2,5-Diaminopyrimidine nucleoside triphosphate ⇌ 2,5-Diamino-6-(5'-triphosphoryl-3',4'-trihydroxy-2'-oxopentyl)- amino-4-oxopyrimidine in the cytosol. 2,5-Diaminopyrimidine nucleoside triphosphate mutase (EC 3.5.4.16), encoded by EGBHEG_03925.
- 2,5-Diamino-6-(5'-triphosphoryl-3',4'-trihydroxy-2'-oxopentyl)- amino-4-oxopyrimidine → H2O + 7,8-Dihydroneopterin 3'-triphosphate in the cytosol. 2-Amino-4-hydroxy-6-(erythro-1,2,3-trihydroxypropyl) dihydropteridine triphosphate hydrolase (EC 3.5.4.16), encoded by EGBHEG_03925.
- H2O + GTP → H+ + Formamidopyrimidine nucleoside triphosphate in the cytosol. GTP 8,9-hydrolase (EC 3.5.4.16), encoded by EGBHEG_03925.